D-Arginine and D-ornithine metabolism in an organism or community that the file does not name
Subsystem of 1496.5981.PATRIC.KEGGprot.bhi (csbl/cdifficile_diet_interactions), a genome-scale metabolic model of an organism or community that the file does not name. It holds 4 reactions and 4 genes.
The model file names no subsystems; reactions are grouped by the subsystem or pathway that their identifiers have in BiGG, VMH, KEGG or MetaCyc, so a group may be only a fragment of its pathway.
Gene identifiers with a prefix, such as cdf:CD630_04480, appear to be sequence matches in KEGG and can belong to other species.

reaction | equation | compartment | EC | gene rule | PMID
rxn00472_c: Ornithine Racemase | Ornithine <-> D-Ornithine | cytosol | 5.1.1.10, 5.1.1.12, 5.1.1.9 | cdf:CD630_04480 | -
rxn01780_c: D-Ornithine 4,5-aminomutase | D-Ornithine <-> 2,4-Diaminopentanoate | cytosol | 5.4.3.5 | cdf:CD630_04450 or cdc:CD196_0403 | -
rxn02931_c: D-Threo-2,4-Diaminopentanoate:Nadp+ Oxidoreductase(Deaminating) | 2,4-Diaminopentanoate + H2O + NADP <-> 2-Amino-4-oxopentanoate + NADPH + NH3 + H+ | cytosol | 1.4.1.12 | cdf:CD630_04420 | -
rxn02930_c: D-threo-2,4-diaminopentanoate:NAD+ oxidoreductase (deaminating) | H2O + NAD + 2,4-Diaminopentanoate <-> NADH + NH3 + H+ + 2-Amino-4-oxopentanoate | cytosol | 1.4.1.12 | cdf:CD630_04420 | -

Genes: cdf:CD630_04420, cdf:CD630_04450, cdc:CD196_0403, cdf:CD630_04480